A KEGG organism pathway
Organism: Pseudothermotoga lettingae (Prokaryotes > Bacteria > Thermotogota > Pseudothermotoga) (part 5 of 5)
Derived from the reference map by orthology, which does not show that the pathway is active here.

Further reactions
- Thymine <=> Thymidine. Thymidine + Orthophosphate <=> Thymine + 2-Deoxy-D-ribose 1-phosphate (R01570, EC 2.4.2.2). Catalysed by pyrimidine-nucleoside phosphorylase: Tlet_0988.
- Thymidine <=> dTMP. ATP + Thymidine <=> ADP + dTMP (R01567, EC 2.7.1.21). Catalysed by thymidine kinase: Tlet_1491.
- dTTP <=> dTMP. dTTP + H2O <=> dTMP + Diphosphate (R11323, EC 3.6.1.9, 3.6.1.-). Catalysed by nucleoside triphosphate diphosphatase: Tlet_0067; nucleoside triphosphate pyrophosphatase: Tlet_0440.
- Thymidine <=> dTMP. dTMP + H2O <=> Thymidine + Orthophosphate (R01569, EC 3.1.3.5). Catalysed by 5'/3'-nucleotidase: Tlet_0691; 5'-nucleotidase / UDP-sugar diphosphatase: Tlet_0713, Tlet_0870.
- Biotin <=> Biotinyl-5'-AMP. ATP + Biotin <=> Diphosphate + Biotinyl-5'-AMP (R01074, EC 6.3.4.15). Catalysed by BirA family transcriptional regulator, biotin operon repressor / biotin---[acetyl-CoA-carboxylase] ligase: Tlet_0506.
- Biotinyl-5'-AMP <=> Holo-[carboxylase]. Biotinyl-5'-AMP + Apo-[carboxylase] <=> AMP + Holo-[carboxylase] (R05145, EC 6.3.4.15). Catalysed by BirA family transcriptional regulator, biotin operon repressor / biotin---[acetyl-CoA-carboxylase] ligase: Tlet_0506.
- Maltose <=> D-Glucose. Maltose + H2O <=> 2 D-Glucose (R00028, EC 3.2.1.20). Catalysed by alpha-glucosidase: Tlet_1230.
- S-Adenosyl-L-homocysteine <=> S-Inosyl-L-homocysteine. S-Adenosyl-L-homocysteine + H2O <=> S-Inosyl-L-homocysteine + Ammonia (R00193, EC 3.5.4.28). Catalysed by 5-methylthioadenosine/S-adenosylhomocysteine deaminase: Tlet_0938.
- Naringenin <=> Naringenin 7-O-beta-D-glucoside. Naringenin 7-O-beta-D-glucoside + H2O <=> Naringenin + beta-D-Glucose (R13081, EC 3.2.1.21). Catalysed by beta-glucosidase: Tlet_1036.
- (S)-4-Hydroxymandelonitrile <=> Dhurrin. Dhurrin + H2O <=> (S)-4-Hydroxymandelonitrile + beta-D-Glucose (R10035, EC 3.2.1.21). Catalysed by beta-glucosidase: Tlet_1036.
- L-Ribulose 5-phosphate <=> L-Ribulose. ATP + L-Ribulose <=> ADP + L-Ribulose 5-phosphate (R02439, EC 2.7.1.16). Catalysed by ribulokinase: Tlet_1150.
- Propanoate <=> Propanoyl phosphate. ATP + Propanoate <=> ADP + Propanoyl phosphate (R01353, EC 2.7.2.1). Catalysed by acetate kinase: Tlet_0293.
- D-Tagatose 6-phosphate <=> D-Tagatose 1,6-bisphosphate. D-Tagatose 6-phosphate + ATP <=> D-Tagatose 1,6-bisphosphate + ADP (R03236, EC 2.7.1.11). Catalysed by 6-phosphofructokinase 1: Tlet_1961; ATP-dependent phosphofructokinase / diphosphate-dependent phosphofructokinase: Tlet_0434, Tlet_1946, Tlet_1950.
- D-Tagatose 6-phosphate <=> D-Tagatose 1,6-bisphosphate. CTP + D-Tagatose 6-phosphate <=> CDP + D-Tagatose 1,6-bisphosphate (R03237, EC 2.7.1.11). Catalysed by 6-phosphofructokinase 1: Tlet_1961.
- D-Tagatose 6-phosphate <=> D-Tagatose 1,6-bisphosphate. UTP + D-Tagatose 6-phosphate <=> UDP + D-Tagatose 1,6-bisphosphate (R03238, EC 2.7.1.11). Catalysed by 6-phosphofructokinase 1: Tlet_1961.
- D-Tagatose 6-phosphate <=> D-Tagatose 1,6-bisphosphate. ITP + D-Tagatose 6-phosphate <=> IDP + D-Tagatose 1,6-bisphosphate (R03239, EC 2.7.1.11). Catalysed by 6-phosphofructokinase 1: Tlet_1961.
- myo-Inositol 4-phosphate <=> myo-Inositol. myo-Inositol 4-phosphate + H2O <=> myo-Inositol + Orthophosphate (R01186, EC 3.1.3.25). Catalysed by myo-inositol-1(or 4)-monophosphatase: Tlet_1739, Tlet_2048.
- 3,4-Dihydroxymandelaldehyde <=> 3,4-Dihydroxyphenylethyleneglycol. 3,4-Dihydroxyphenylethyleneglycol + NAD+ <=> 3,4-Dihydroxymandelaldehyde + NADH + H+ (R04880, EC 1.1.1.1). Catalysed by alcohol dehydrogenase: Tlet_0180.
- L-Glutamate 5-semialdehyde <=> L-Glutamate. L-Glutamate 5-semialdehyde + NAD+ + H2O <=> L-Glutamate + NADH + H+ (R00245, EC 1.2.1.88). Catalysed by 1-pyrroline-5-carboxylate dehydrogenase: Tlet_1448.
- 3'-Phosphoadenylyl sulfate <=> Adenylyl sulfate. 3'-Phosphoadenylyl sulfate + H2O <=> Adenylyl sulfate + Orthophosphate (R00508, EC 3.1.3.7). Catalysed by bifunctional oligoribonuclease and PAP phosphatase NrnA: Tlet_0742.
- Arabinan <=> L-Arabinose. Arabinan + H2O <=> Arabinan + L-Arabinose (R01762, EC 3.2.1.55). Catalysed by alpha-L-arabinofuranosidase: Tlet_1148.
- Lactose <=> alpha-D-Glucose + D-Galactose. Lactose + H2O <=> alpha-D-Glucose + D-Galactose (R01678, EC 3.2.1.23). Catalysed by beta-galactosidase: Tlet_0915, Tlet_1296, Tlet_1335, Tlet_1444.
- Raffinose <=> Sucrose. Raffinose + H2O <=> D-Galactose + Sucrose (R01103, EC 3.2.1.22). Catalysed by alpha-galactosidase: Tlet_1443.
- Melibiose <=> D-Glucose. Melibiose + H2O <=> D-Galactose + D-Glucose (R01101, EC 3.2.1.22). Catalysed by alpha-galactosidase: Tlet_1443.
- D-Gal alpha 1->6D-Gal alpha 1->6D-Glucose <=> D-Galactose. D-Gal alpha 1->6D-Gal alpha 1->6D-Glucose + H2O <=> D-Galactose + Melibiose (R05549, EC 3.2.1.22). Catalysed by alpha-galactosidase: Tlet_1443.
- Raffinose <=> Stachyose. Stachyose + H2O <=> Raffinose + D-Galactose (R03634, EC 3.2.1.22). Catalysed by alpha-galactosidase: Tlet_1443.
- sn-Glycerol 3-phosphate <=> Glycerone phosphate. sn-Glycerol 3-phosphate + NAD+ <=> Glycerone phosphate + NADH + H+ (R00842, EC 1.1.1.94). Catalysed by glycerol-3-phosphate dehydrogenase (NAD(P)+): Tlet_0002.
- sn-Glycerol 3-phosphate <=> Glycerone phosphate. sn-Glycerol 3-phosphate + NADP+ <=> Glycerone phosphate + NADPH + H+ (R00844, EC 1.1.1.94). Catalysed by glycerol-3-phosphate dehydrogenase (NAD(P)+): Tlet_0002.
- sn-Glycerol 3-phosphate <=> Glycerol. ATP + Glycerol <=> ADP + sn-Glycerol 3-phosphate (R00847, EC 2.7.1.30). Catalysed by glycerol kinase: Tlet_1098, Tlet_1331.
- sn-Glycerol 3-phosphate <=> Glycerone phosphate. sn-Glycerol 3-phosphate + FAD <=> Glycerone phosphate + FADH2 (R00848, EC 1.1.5.3). Catalysed by glycerol-3-phosphate dehydrogenase: Tlet_1094, Tlet_1457.
- sn-Glycerol 3-phosphate <=> 1-Acyl-sn-glycerol 3-phosphate. Acyl phosphate + sn-Glycerol 3-phosphate <=> 1-Acyl-sn-glycerol 3-phosphate + Orthophosphate (R12241, EC 2.3.1.275). Catalysed by acyl phosphate:glycerol-3-phosphate acyltransferase: Tlet_1653.
- Acylglycerone phosphate <=> O-Alkylglycerone phosphate. Acylglycerone phosphate + Long-chain alcohol <=> O-Alkylglycerone phosphate + Long-chain acid anion (R04311, EC 2.5.1.26). Catalysed by alkyldihydroxyacetonephosphate synthase: Tlet_1460.
- 1,2-Diacyl-sn-glycerol <=> Phosphatidate. ATP + 1,2-Diacyl-sn-glycerol <=> ADP + Phosphatidate (R02240, EC 2.7.1.107). Catalysed by diacylglycerol kinase (ATP): Tlet_0748.
- Diglucosyldiacylglycerol <=> Glycerophosphoglycoglycerolipid. Phosphatidylglycerol + Diglucosyldiacylglycerol <=> 1,2-Diacyl-sn-glycerol + Glycerophosphoglycoglycerolipid (R05081, EC 2.7.8.20). Catalysed by lipoteichoic acid synthase: Tlet_0042.
- 1,2-Diacyl-sn-glycerol <=> 1,2-Diacyl-3-alpha-D-glucosyl-sn-glycerol. UDP-glucose + 1,2-Diacyl-sn-glycerol <=> UDP + 1,2-Diacyl-3-alpha-D-glucosyl-sn-glycerol (R10850, EC 2.4.1.337). Catalysed by 1,2-diacylglycerol 3-alpha-glucosyltransferase: Tlet_0508.
- 1,2-Diacyl-3-alpha-D-glucosyl-sn-glycerol <=> alpha-Kojibiosyldiacylglycerol. UDP-glucose + 1,2-Diacyl-3-alpha-D-glucosyl-sn-glycerol <=> UDP + alpha-Kojibiosyldiacylglycerol (R05164, EC 2.4.1.208). Catalysed by 1,2-diacylglycerol-3-alpha-glucose alpha-1,2-glucosyltransferase: Tlet_0010.
- alpha-Kojibiosyldiacylglycerol <=> Glycerophosphoglycoglycerolipid. Phosphatidylglycerol + alpha-Kojibiosyldiacylglycerol <=> 1,2-Diacyl-sn-glycerol + Glycerophosphoglycoglycerolipid (R10849, EC 2.7.8.20). Catalysed by lipoteichoic acid synthase: Tlet_0042.
- [Glycine cleavage system H]-N6-octanoyl-L-lysine <=> Dihydrolipoylprotein (R12691). Catalysed by lipoyl synthase: Tlet_0704; lipoyl synthase: Tlet_0285.
- N-Acetyl-D-glucosamine 6-phosphate <=> D-Glucosamine 6-phosphate. N-Acetyl-D-glucosamine 6-phosphate + H2O <=> D-Glucosamine 6-phosphate + Acetate (R02059, EC 3.5.1.25). Catalysed by N-acetylglucosamine-6-phosphate deacetylase: Tlet_1990.
- N-Acetyl-D-glucosamine 6-phosphate <=> N-Acetyl-D-mannosamine 6-phosphate (R02087, EC 5.1.3.9). Catalysed by N-acylglucosamine-6-phosphate 2-epimerase: Tlet_0111.
- N-Acetyl-D-glucosamine 6-phosphate <=> N-Acetylmuramic acid 6-phosphate. (R)-Lactate + N-Acetyl-D-glucosamine 6-phosphate <=> N-Acetylmuramic acid 6-phosphate + H2O (R08555, EC 4.2.1.126). Catalysed by N-acetylmuramic acid 6-phosphate etherase: Tlet_1690.
- Lactosylceramide <=> Globotriaosylceramide. H2O + Globotriaosylceramide <=> D-Galactose + Lactosylceramide (R05961, EC 3.2.1.22). Catalysed by alpha-galactosidase: Tlet_1443.
- Globotriaosylceramide <=> Globoside. H2O + Globoside <=> N-Acetyl-D-galactosamine + Globotriaosylceramide (R05963, EC 3.2.1.52). Catalysed by hexosaminidase: Tlet_1543, Tlet_1848.
- GM3 <=> GM2. GM2 + H2O <=> GM3 + N-Acetyl-D-galactosamine (R06004, EC 3.2.1.52). Catalysed by hexosaminidase: Tlet_1543, Tlet_1848.
- Pectate <=> 4-(4-Deoxy-alpha-D-gluc-4-enuronosyl)-D-galacturonate. Pectate <=> 4-(4-Deoxy-alpha-D-gluc-4-enuronosyl)-D-galacturonate + Pectate (R02361, EC 4.2.2.2). Catalysed by pectate lyase: Tlet_1137.
- CDP-diacylglycerol <=> Phosphatidylglycerophosphate. CDP-diacylglycerol + sn-Glycerol 3-phosphate <=> CMP + Phosphatidylglycerophosphate (R01801, EC 2.7.8.5). Catalysed by CDP-diacylglycerol---glycerol-3-phosphate 3-phosphatidyltransferase: Tlet_2042.
- Phosphatidylglycerophosphate <=> Phosphatidylglycerol. Phosphatidylglycerophosphate + H2O <=> Phosphatidylglycerol + Orthophosphate (R02029, EC 3.1.3.27). Catalysed by phosphatidylglycerophosphatase: Tlet_1597.
- D-Glucose 6-phosphate <=> D-Glucose. ATP + D-Glucose <=> ADP + D-Glucose 6-phosphate (R00299, EC 2.7.1.2). Catalysed by glucokinase: Tlet_0104, Tlet_0610.
- D-Glucose 6-phosphate <=> D-Fructose 6-phosphate (R00771, EC 5.3.1.9). Catalysed by glucose-6-phosphate isomerase: Tlet_1660; glucose-6-phosphate isomerase, archaeal: Tlet_0193.
- Lactosylceramide <=> Glucosylceramide. Lactosylceramide + H2O <=> Glucosylceramide + D-Galactose (R03355, EC 3.2.1.23). Catalysed by beta-galactosidase: Tlet_0915, Tlet_1296, Tlet_1335, Tlet_1444.
- Lactosylceramide sulfate <=> Gangliotriaosylceramide-II3 sulfate. Gangliotriaosylceramide-II3 sulfate + H2O <=> Lactosylceramide sulfate + N-Acetyl-D-galactosamine (R12963, EC 3.2.1.52). Catalysed by hexosaminidase: Tlet_1543, Tlet_1848.
- Glutathione <=> Cys-Gly. Glutathione + H2O <=> Cys-Gly + L-Glutamate (R00494, EC 3.4.19.13). Catalysed by gamma-glutamyltranspeptidase / glutathione hydrolase: Tlet_1159.
- Glutathione <=> (5-L-Glutamyl)-L-amino acid. Glutathione + L-Amino acid <=> Cys-Gly + (5-L-Glutamyl)-L-amino acid (R01262, EC 2.3.2.2). Catalysed by gamma-glutamyltranspeptidase / glutathione hydrolase: Tlet_1159.
- R-S-Glutathione <=> R-S-Cysteinylglycine. R-S-Glutathione + H2O <=> R-S-Cysteinylglycine + L-Glutamate (R03916, EC 2.3.2.2). Catalysed by gamma-glutamyltranspeptidase / glutathione hydrolase: Tlet_1159.
- L-Fucose <=> L-Fuculose (R03163, EC 5.3.1.25, 5.3.1.3). Catalysed by L-fucose/D-arabinose isomerase: Tlet_0019.
- L-Fuculose <=> L-Fuculose 1-phosphate. ATP + L-Fuculose <=> ADP + L-Fuculose 1-phosphate (R03241, EC 2.7.1.51). Catalysed by L-fuculokinase: Tlet_1710.
- L-Fuculose 1-phosphate <=> Glycerone phosphate. L-Fuculose 1-phosphate <=> Glycerone phosphate + (S)-Lactaldehyde (R02262, EC 4.1.2.17). Catalysed by L-fuculose-phosphate aldolase: Tlet_1871.
- 4-Hydroxy-2-oxoglutarate <=> Glyoxylate. 4-Hydroxy-2-oxoglutarate <=> Pyruvate + Glyoxylate (R00470, EC 4.1.3.42). Catalysed by 2-dehydro-3-deoxyphosphogluconate aldolase / (4S)-4-hydroxy-2-oxoglutarate aldolase: Tlet_0636.
- ITP <=> IMP. ITP + H2O <=> IMP + Diphosphate (R00720, EC 3.6.1.66). Catalysed by XTP/dITP diphosphohydrolase: Tlet_1856; nucleoside triphosphate diphosphatase: Tlet_0067.
- Ethanol <=> Acetaldehyde. Ethanol + NAD+ <=> Acetaldehyde + NADH + H+ (R00754, EC 1.1.1.1). Catalysed by alcohol dehydrogenase: Tlet_0180.
- D-Sorbitol <=> D-Fructose. D-Sorbitol + NAD+ <=> D-Fructose + NADH + H+ (R00875, EC 1.1.1.14). Catalysed by L-iditol 2-dehydrogenase: Tlet_1806.
- D-Ribose <=> D-Ribose 5-phosphate. ATP + D-Ribose <=> ADP + D-Ribose 5-phosphate (R01051, EC 2.7.1.15). Catalysed by ribokinase: Tlet_0187, Tlet_0330, Tlet_1802, Tlet_1905, Tlet_2030.
- ADP-ribose <=> D-Ribose 5-phosphate. ADP-ribose + H2O <=> AMP + D-Ribose 5-phosphate (R01054, EC 3.6.1.13, 3.6.1.-). Catalysed by ADP-ribose diphosphatase: Tlet_1992.
- Butanoylphosphate <=> Butanoyl-CoA. Butanoyl-CoA + Orthophosphate <=> CoA + Butanoylphosphate (R01174, EC 2.3.1.19). Catalysed by phosphate butyryltransferase: Tlet_0701, Tlet_1764.
- Cob(I)alamin <=> Cobamide coenzyme. ATP + Cob(I)alamin <=> Triphosphate + Cobamide coenzyme (R01492, EC 2.5.1.17). Catalysed by cob(I)alamin adenosyltransferase: Tlet_1242.
- Deoxycytidine <=> dCMP. dCMP + H2O <=> Deoxycytidine + Orthophosphate (R01664, EC 3.1.3.5). Catalysed by 5'/3'-nucleotidase: Tlet_0691; 5'-nucleotidase / UDP-sugar diphosphatase: Tlet_0713, Tlet_0870.
- Butanoylphosphate <=> Butanoic acid. ATP + Butanoic acid <=> ADP + Butanoylphosphate (R01688, EC 2.7.2.7). Catalysed by butyrate kinase: Tlet_1763, Tlet_1765.
- Butanoic acid <=> Butanoyl-CoA. Butanoyl-CoA + Acetate <=> Butanoic acid + Acetyl-CoA (R01179, EC 2.8.3.8). Catalysed by acetate CoA/acetoacetate CoA-transferase alpha subunit: Tlet_1556; acetate CoA/acetoacetate CoA-transferase beta subunit: Tlet_1555.
- (R)-S-Lactoylglutathione <=> (R)-Lactate. (R)-S-Lactoylglutathione + H2O <=> Glutathione + (R)-Lactate (R01736, EC 3.1.2.6). Catalysed by hydroxyacylglutathione hydrolase: Tlet_0536.
- Nicotinamide-beta-riboside <=> Nicotinamide. Nicotinamide-beta-riboside + Orthophosphate <=> Nicotinamide + alpha-D-Ribose 1-phosphate (R02294, EC 2.4.2.1). Catalysed by purine-nucleoside phosphorylase: Tlet_0719.
- Nicotinamide-beta-riboside <=> Nicotinamide D-ribonucleotide. Nicotinamide D-ribonucleotide + H2O <=> Nicotinamide-beta-riboside + Orthophosphate (R02323, EC 3.1.3.5). Catalysed by 5'/3'-nucleotidase: Tlet_0691; 5'-nucleotidase / UDP-sugar diphosphatase: Tlet_0713, Tlet_0870.
- Nicotinamide D-ribonucleotide <=> NAD+. NAD+ + H2O <=> AMP + Nicotinamide D-ribonucleotide (R00103, EC 3.6.1.9). Catalysed by nucleoside triphosphate diphosphatase: Tlet_0067.
- Nicotinamide D-ribonucleotide <=> NAD+. ATP + Nicotinamide D-ribonucleotide <=> Diphosphate + NAD+ (R00137, EC 2.7.7.18). Catalysed by nicotinate-nucleotide adenylyltransferase: Tlet_0396.
- Deoxycytidine <=> Deoxyuridine. Deoxycytidine + H2O <=> Deoxyuridine + Ammonia (R02485, EC 3.5.4.5). Catalysed by cytidine deaminase: Tlet_1286.
- Deoxyuridine <=> dUMP. ATP + Deoxyuridine <=> ADP + dUMP (R02099, EC 2.7.1.21). Catalysed by thymidine kinase: Tlet_1491.
- Deoxyuridine <=> dUMP. dUMP + H2O <=> Deoxyuridine + Orthophosphate (R02102, EC 3.1.3.5). Catalysed by 5'/3'-nucleotidase: Tlet_0691; 5'-nucleotidase / UDP-sugar diphosphatase: Tlet_0713, Tlet_0870.
- Deoxyuridine <=> Uracil. Deoxyuridine + Orthophosphate <=> Uracil + 2-Deoxy-D-ribose 1-phosphate (R02484, EC 2.4.2.2, 2.4.2.3, 2.4.2.1). Catalysed by pyrimidine-nucleoside phosphorylase: Tlet_0988; uridine phosphorylase: Tlet_1018, Tlet_1343, Tlet_1428; purine-nucleoside phosphorylase: Tlet_0719.
- beta-D-Fructose 6-phosphate <=> alpha-D-Glucose 6-phosphate. alpha-D-Glucose 6-phosphate <=> beta-D-Fructose 6-phosphate (R02740, EC 5.3.1.9). Catalysed by glucose-6-phosphate isomerase: Tlet_1660; glucose-6-phosphate isomerase, archaeal: Tlet_0193.
- 2-Deoxy-D-ribose 1-phosphate <=> 2-Deoxy-D-ribose 5-phosphate (R02749, EC 5.4.2.7). Catalysed by phosphopentomutase: Tlet_1089.
- 2-Deoxy-D-ribose 5-phosphate <=> D-Glyceraldehyde 3-phosphate. 2-Deoxy-D-ribose 5-phosphate <=> D-Glyceraldehyde 3-phosphate + Acetaldehyde (R01066, EC 4.1.2.4). Catalysed by deoxyribose-phosphate aldolase: Tlet_0183, Tlet_0444.
- 2-Deoxy-D-ribose 5-phosphate <=> Deoxyribose. 2-Deoxy-D-ribose 5-phosphate + ADP <=> Deoxyribose + ATP (R02750, EC 2.7.1.15). Catalysed by ribokinase: Tlet_0187, Tlet_0330, Tlet_1802, Tlet_1905, Tlet_2030.
- 3-Oxoacyl-[acyl-carrier protein] <=> (3R)-3-Hydroxyacyl-[acyl-carrier protein]. (3R)-3-Hydroxyacyl-[acyl-carrier protein] + NADP+ <=> 3-Oxoacyl-[acyl-carrier protein] + NADPH + H+ (R02767, EC 1.1.1.100). Catalysed by 3-oxoacyl-[acyl-carrier protein] reductase: Tlet_1069.
- (3R)-3-Hydroxyacyl-[acyl-carrier protein] <=> trans-2,3-Dehydroacyl-[acyl-carrier protein]. (3R)-3-Hydroxyacyl-[acyl-carrier protein] <=> trans-2,3-Dehydroacyl-[acyl-carrier protein] + H2O (R10208, EC 4.2.1.59). Catalysed by 3-hydroxyacyl-[acyl-carrier-protein] dehydratase: Tlet_0428.
- UDP-N-acetylmuramoyl-L-alanine <=> UDP-N-acetylmuramoyl-L-alanyl-D-glutamate. ATP + UDP-N-acetylmuramoyl-L-alanine + D-Glutamate <=> ADP + Orthophosphate + UDP-N-acetylmuramoyl-L-alanyl-D-glutamate (R02783, EC 6.3.2.9). Catalysed by UDP-N-acetylmuramoylalanine--D-glutamate ligase: Tlet_0637.
- UDP-N-acetylmuramoyl-L-alanyl-gamma-D-glutamyl-L-lysine <=> UDPMurNAc(oyl-L-Ala-D-gamma-Glu-L-Lys-D-Ala-D-Ala). ATP + UDP-N-acetylmuramoyl-L-alanyl-gamma-D-glutamyl-L-lysine + D-Alanyl-D-alanine <=> ADP + Orthophosphate + UDPMurNAc(oyl-L-Ala-D-gamma-Glu-L-Lys-D-Ala-D-Ala) (R04573, EC 6.3.2.10). Catalysed by UDP-N-acetylmuramoyl-tripeptide--D-alanyl-D-alanine ligase: Tlet_1784.
- UDPMurNAc(oyl-L-Ala-D-gamma-Glu-L-Lys-D-Ala-D-Ala) <=> MurAc(oyl-L-Ala-D-gamma-Glu-L-Lys-D-Ala-D-Ala)-diphospho-undecaprenol. UDPMurNAc(oyl-L-Ala-D-gamma-Glu-L-Lys-D-Ala-D-Ala) + di-trans,poly-cis-Undecaprenyl phosphate <=> UMP + MurAc(oyl-L-Ala-D-gamma-Glu-L-Lys-D-Ala-D-Ala)-diphospho-undecaprenol (R05629, EC 2.7.8.13). Catalysed by phospho-N-acetylmuramoyl-pentapeptide-transferase: Tlet_1785.
- MurAc(oyl-L-Ala-D-gamma-Glu-L-Lys-D-Ala-D-Ala)-diphospho-undecaprenol <=> Undecaprenyl-diphospho-N-acetylmuramoyl-(N-acetylglucosamine)-L-alanyl-gamma-D-glutamyl-L-lysyl-D-alanyl-D-alanine. MurAc(oyl-L-Ala-D-gamma-Glu-L-Lys-D-Ala-D-Ala)-diphospho-undecaprenol + UDP-N-acetyl-alpha-D-glucosamine <=> Undecaprenyl-diphospho-N-acetylmuramoyl-(N-acetylglucosamine)-L-alanyl-gamma-D-glutamyl-L-lysyl-D-alanyl-D-alanine + UDP (R05662, EC 2.4.1.227). Catalysed by UDP-N-acetylglucosamine--N-acetylmuramyl-(pentapeptide) pyrophosphoryl-undecaprenol N-acetylglucosamine transferase: Tlet_0639.
- XTP <=> Xanthosine 5'-phosphate. XTP + H2O <=> Xanthosine 5'-phosphate + Diphosphate (R02720, EC 3.6.1.66). Catalysed by XTP/dITP diphosphohydrolase: Tlet_1856.
- Pantetheine <=> Pantetheine 4'-phosphate. ATP + Pantetheine <=> ADP + Pantetheine 4'-phosphate (R02971, EC 2.7.1.33). Catalysed by type III pantothenate kinase: Tlet_0771.
- 3-Mercaptolactate <=> Mercaptopyruvate. 3-Mercaptolactate + NAD+ <=> Mercaptopyruvate + NADH + H+ (R03104, EC 1.1.1.27). Catalysed by L-lactate dehydrogenase: Tlet_1246.
- UDP-N-acetylmuramoyl-L-alanine <=> UDP-N-acetylmuramate. ATP + UDP-N-acetylmuramate + L-Alanine <=> ADP + Orthophosphate + UDP-N-acetylmuramoyl-L-alanine (R03193, EC 6.3.2.8). Catalysed by UDP-N-acetylmuramate--alanine ligase: Tlet_0640.
- 3'-AMP <=> Adenosine. 3'-AMP + H2O <=> Adenosine + Orthophosphate (R01562, EC 3.1.3.6). Catalysed by 5'/3'-nucleotidase: Tlet_0691.
- 3'-UMP <=> Uridine. 3'-UMP + H2O <=> Uridine + Orthophosphate (R01877, EC 3.1.3.6). Catalysed by 5'/3'-nucleotidase: Tlet_0691.
- Carbamate <=> Carbamoyl phosphate. ATP + Carbamate <=> ADP + Carbamoyl phosphate (R01395, EC 2.7.2.2, 6.3.5.5). Catalysed by carbamate kinase: Tlet_0827; carbamoyl-phosphate synthase large subunit: Tlet_0370; carbamoyl-phosphate synthase small subunit: Tlet_0369.
- D-Allose 6-phosphate <=> D-Allulose 6-phosphate (R09030, EC 5.3.1.6). Catalysed by ribose 5-phosphate isomerase B: Tlet_0343.
- Glutaminyl-tRNA <=> L-Glutamyl-tRNA(Gln). Glutaminyl-tRNA + L-Glutamate + Orthophosphate + ADP <=> L-Glutamyl-tRNA(Gln) + L-Glutamine + ATP + H2O (R03905, EC 6.3.5.7). Catalysed by aspartyl-tRNA(Asn)/glutamyl-tRNA(Gln) amidotransferase subunit A: Tlet_0411, Tlet_0844; aspartyl-tRNA(Asn)/glutamyl-tRNA(Gln) amidotransferase subunit B: Tlet_0843; aspartyl-tRNA(Asn)/glutamyl-tRNA(Gln) amidotransferase subunit C: Tlet_0668.
- L-Glutamyl-tRNA(Gln) <=> L-Glutamate. ATP + L-Glutamate + tRNA(Gln) <=> AMP + Diphosphate + L-Glutamyl-tRNA(Gln) (R03651, EC 6.1.1.24). Catalysed by nondiscriminating glutamyl-tRNA synthetase: Tlet_0765.
- 3'-CMP <=> Cytidine. 3'-CMP + H2O <=> Cytidine + Orthophosphate (R02370, EC 3.1.3.6). Catalysed by 5'/3'-nucleotidase: Tlet_0691.
- Globoside <=> alpha-D-Galactosyl-(1->4)-beta-D-galactosyl-(1->4)-beta-D-glucosyl-(1<->1)-ceramide. alpha-D-Galactosyl-(1->4)-beta-D-galactosyl-(1->4)-beta-D-glucosyl-(1<->1)-ceramide + N-Acetyl-D-galactosamine <=> Globoside + H2O (R04184, EC 3.2.1.52). Catalysed by hexosaminidase: Tlet_1543, Tlet_1848.
- alpha-D-Galactosyl-(1->4)-beta-D-galactosyl-(1->4)-beta-D-glucosyl-(1<->1)-ceramide <=> Lactosylceramide. alpha-D-Galactosyl-(1->4)-beta-D-galactosyl-(1->4)-beta-D-glucosyl-(1<->1)-ceramide + H2O <=> D-Galactose + Lactosylceramide (R03618, EC 3.2.1.22). Catalysed by alpha-galactosidase: Tlet_1443.
- 2-Methylbut-2-enoyl-CoA <=> (S)-2-Methylbutanoyl-CoA. (S)-2-Methylbutanoyl-CoA + Acceptor <=> 2-Methylbut-2-enoyl-CoA + Reduced acceptor (R03172, EC 1.3.8.1). Catalysed by butyryl-CoA dehydrogenase: Tlet_1831.
- N-Acetyl-D-galactosaminyl-(N-acetylneuraminyl)-D-galactosyl-D-glucosylceramide <=> GM3. N-Acetyl-D-galactosaminyl-(N-acetylneuraminyl)-D-galactosyl-D-glucosylceramide + H2O <=> GM3 + N-Acetyl-D-galactosamine (R04586, EC 3.2.1.52). Catalysed by hexosaminidase: Tlet_1543, Tlet_1848.
- Se-Methyl-L-selenocysteine <=> Methaneselenol. Se-Methyl-L-selenocysteine + H2O <=> Pyruvate + Ammonia + Methaneselenol (R09366, EC 4.4.1.1). Catalysed by cystathionine gamma-lyase: Tlet_0460.
- L-Selenocystathionine <=> Selenohomocysteine. L-Selenocystathionine + H2O <=> Selenohomocysteine + Ammonia + Pyruvate (R04941, EC 4.4.1.13). Catalysed by cysteine-S-conjugate beta-lyase: Tlet_1859.
- Selenohomocysteine <=> L-Selenomethionine. Selenohomocysteine + 5-Methyltetrahydropteroyltri-L-glutamate <=> L-Selenomethionine + Tetrahydropteroyltri-L-glutamate (R09365, EC 2.1.1.13). Catalysed by 5-methyltetrahydrofolate--homocysteine methyltransferase: Tlet_1365.
- L-Selenomethionine <=> Methaneselenol. L-Selenomethionine + H2O <=> Methaneselenol + Ammonia + 2-Oxobutanoate (R04770, EC 4.4.1.1). Catalysed by cystathionine gamma-lyase: Tlet_0460.
- L-Selenomethionine <=> Selenomethionyl-tRNA(Met). ATP + L-Selenomethionine + tRNA(Met) <=> AMP + Diphosphate + Selenomethionyl-tRNA(Met) (R04773, EC 6.1.1.10). Catalysed by methionyl-tRNA synthetase: Tlet_0348.
- GA2 <=> Lactosylceramide. GA2 + H2O <=> Lactosylceramide + N-Acetyl-D-galactosamine (R03492, EC 3.2.1.52). Catalysed by hexosaminidase: Tlet_1543, Tlet_1848.
- Guanosine 3'-phosphate <=> Guanosine. Guanosine 3'-phosphate + H2O <=> Guanosine + Orthophosphate (R02148, EC 3.1.3.6). Catalysed by 5'/3'-nucleotidase: Tlet_0691.
- trans-3-Chloroallyl aldehyde <=> trans-3-Chloro-2-propene-1-ol. trans-3-Chloro-2-propene-1-ol + NAD+ <=> trans-3-Chloroallyl aldehyde + NADH + H+ (R05233, EC 1.1.1.1). Catalysed by alcohol dehydrogenase: Tlet_0180.
- cis-3-Chloroallyl aldehyde <=> cis-3-Chloro-2-propene-1-ol. cis-3-Chloro-2-propene-1-ol + NAD+ <=> cis-3-Chloroallyl aldehyde + NADH + H+ (R05234, EC 1.1.1.1). Catalysed by alcohol dehydrogenase: Tlet_0180.
- L-Allothreonine <=> Glycine. L-Allothreonine <=> Glycine + Acetaldehyde (R06171, EC 4.1.2.48). Catalysed by threonine aldolase: Tlet_1942.
- 1-Keto-D-chiro-inositol <=> 2,4,6/3,5-Pentahydroxycyclohexanone (R09952, EC 5.3.99.11). Catalysed by 2-keto-myo-inositol isomerase: Tlet_1865.
- Linamarin <=> Acetone cyanohydrin. Linamarin + H2O <=> Acetone cyanohydrin + beta-D-Glucose (R10040, EC 3.2.1.21). Catalysed by beta-glucosidase: Tlet_1036.
- (S)-2-Aminobutanoate <=> 2-Oxobutanoate. (S)-2-Aminobutanoate + 2-Oxoglutarate <=> 2-Oxobutanoate + L-Glutamate (R10991, EC 2.6.1.42). Catalysed by branched-chain amino acid aminotransferase: Tlet_1058.
- Dextran <=> Isomaltose (R11309, EC 3.2.1.11). Catalysed by dextranase: Tlet_1229.
- Acyl-[acyl-carrier protein] <=> Acyl phosphate. Acyl-[acyl-carrier protein] + Orthophosphate <=> Acyl phosphate + Acyl-carrier protein (R12240, EC 2.3.1.274). Catalysed by phosphate acyltransferase: Tlet_1894.
- Daidzin <=> Daidzein. Daidzin + H2O <=> Daidzein + beta-D-Glucose (R13051, EC 3.2.1.21). Catalysed by beta-glucosidase: Tlet_1036.
- Acyl-[acyl-carrier protein] + Malonyl-[acyl-carrier protein] <=> 3-Oxoacyl-[acyl-carrier protein] + CO2 + Acyl-carrier protein (R02768, EC 2.3.1.179). Catalysed by 3-oxoacyl-[acyl-carrier-protein] synthase II: Tlet_0427.

Other genes on the map
- Tlet_0160: ATP synthase F0, A subunit [K02108]
- Tlet_0162: ATP synthase F0, B subunit [K02109]
- Tlet_0161: ATP synthase F0, C subunit [K02110]
- Tlet_0164: ATP synthase F1, alpha subunit [K02111; EC 7.1.2.2, 7.2.2.1]
- Tlet_0166: ATP synthase F1, beta subunit [K02112; EC 7.1.2.2, 7.2.2.1]
- Tlet_0163: ATP synthase F1, delta subunit [K02113]
- Tlet_0167: ATP synthase F1, epsilon subunit [K02114]
- Tlet_0165: ATP synthase F1, gamma subunit [K02115]
- Tlet_1434: Peptidoglycan glycosyltransferase [K03587; EC 3.4.16.4]
- Tlet_0244: glycosyl transferase family 51 [K05366; EC 2.4.99.28, 3.4.16.4]
- Tlet_1999: penicillin-binding protein transpeptidase [K05515; EC 3.4.16.4]
- Tlet_1526: beta-lactamase [K21469; EC 3.4.16.4]

This pathway is Metabolic pathways - Pseudothermotoga lettingae.
KEGG pathway tle01100

Modules complete in this genome
- Cysteine biosynthesis, serine => cysteine (M00021)
- Ornithine biosynthesis, glutamate => ornithine (M00028)
- De novo pyrimidine biosynthesis, glutamine (+ PRPP) => UMP (M00051)
- C1-unit interconversion, prokaryotes (M00140)
- Histidine degradation, histidine => N-formiminoglutamate => glutamate (M00045)
- Glycolysis, core module involving three-carbon compounds (M00002)
- PRPP biosynthesis, ribose-5P => PRPP (M00005)
- Glycolysis (Embden-Meyerhof pathway), glucose => pyruvate (M00001)
- Pentose phosphate pathway, non-oxidative phase, fructose-6P => ribose-5P (M00007)
- Coenzyme A biosynthesis, pantothenate => CoA (M00120)
- Glycine cleavage system (M00621)
- UDP-Gal biosynthesis, Gal => UDP-Gal (M00554)
- F-type ATPase, prokaryotes and chloroplasts (M00157)
- Phosphate acetyltransferase-acetate kinase pathway, acetyl-CoA => acetate (M00579)
- Fatty acid biosynthesis, elongation (M00083)
- Pyruvate oxidation, pyruvate => acetyl-CoA (M00307)
- Arginine biosynthesis, ornithine => arginine (M00844)
- Glycogen biosynthesis, glucose-1P => glycogen/starch (M00854)
- UDP-GlcNAc biosynthesis, prokaryotes, Fru-6P => UDP-GlcNAc (M00909)
- Pyridoxal phosphate biosynthesis, R5P + glyceraldehyde-3P + glutamine => pyridoxal-P (M00916)
- UDP-MurNAc biosynthesis, Fru-6P => UDP-MurNAc (M00995)

Related pathways
- Glycolysis / Gluconeogenesis; Citrate cycle (TCA cycle); Pentose phosphate pathway; Pentose and glucuronate interconversions; Fructose and mannose metabolism; Galactose metabolism; Fatty acid biosynthesis; Fatty acid degradation; Oxidative phosphorylation; Arginine biosynthesis; Purine metabolism; Pyrimidine metabolism; Alanine, aspartate and glutamate metabolism; Glycine, serine and threonine metabolism; Monobactam biosynthesis; Cysteine and methionine metabolism; Valine, leucine and isoleucine degradation; Valine, leucine and isoleucine biosynthesis; Lysine biosynthesis; Lysine degradation; Arginine and proline metabolism; Histidine metabolism; Tyrosine metabolism; Phenylalanine metabolism; Benzoate degradation; Tryptophan metabolism; Phenylalanine, tyrosine and tryptophan biosynthesis; Novobiocin biosynthesis; beta-Alanine metabolism; Taurine and hypotaurine metabolism; Selenocompound metabolism; Cyanoamino acid metabolism; D-Amino acid metabolism; Glutathione metabolism; Starch and sucrose metabolism; Other glycan degradation; Amino sugar and nucleotide sugar metabolism; Streptomycin biosynthesis; Polyketide sugar unit biosynthesis; Acarbose and validamycin biosynthesis; O-Antigen nucleotide sugar biosynthesis; O-Antigen repeat unit biosynthesis; Exopolysaccharide biosynthesis; Peptidoglycan biosynthesis; Teichoic acid biosynthesis; Glycerolipid metabolism; Inositol phosphate metabolism; Glycerophospholipid metabolism; Sphingolipid metabolism; Pyruvate metabolism; Chloroalkane and chloroalkene degradation; Naphthalene degradation; Aminobenzoate degradation; Glyoxylate and dicarboxylate metabolism; Propanoate metabolism; Styrene degradation; Butanoate metabolism; One carbon pool by folate; Methane metabolism; Carbon fixation by Calvin cycle; Other carbon fixation pathways; Thiamine metabolism; Riboflavin metabolism; Nicotinate and nicotinamide metabolism; Pantothenate and CoA biosynthesis; Biotin metabolism; Lipoic acid metabolism; Folate biosynthesis; Porphyrin metabolism; Terpenoid backbone biosynthesis; Nitrogen metabolism; Sulfur metabolism; Degradation of flavonoids; Biosynthesis of various plant secondary metabolites
